Pathway: Propanoate metabolism - Providencia stuartii BE2467
KEGG pathway psta00640
Organism: Providencia stuartii BE2467 (Prokaryotes > Bacteria > Enterobacteria > Providencia)
Genes are placed on KEGG's reference pathway by orthology. The organism may not use every step.
Only part of this genome's gene assignments is listed here.
Class: Metabolism > Carbohydrate metabolism

Reactions:
* Propenoyl-CoA <=> 3-Hydroxypropionyl-CoA. 3-Hydroxypropionyl-CoA <=> Propenoyl-CoA + H2O (R03045, EC 4.2.1.17). Catalysed by enoyl-CoA hydratase: BGK56_12375; 3-hydroxyacyl-CoA dehydrogenase / enoyl-CoA hydratase / 3-hydroxybutyryl-CoA epimerase: BGK56_05995; 3-hydroxyacyl-CoA dehydrogenase / enoyl-CoA hydratase / 3-hydroxybutyryl-CoA epimerase / enoyl-CoA isomerase: BGK56_10795.
* 3-Oxopropanoate => Acetyl-CoA. 3-Oxopropanoate + CoA + NAD+ <=> Acetyl-CoA + CO2 + NADH + H+ (R00705, EC 1.2.1.18, 1.2.1.27). Catalysed by malonate-semialdehyde dehydrogenase (acetylating) / methylmalonate-semialdehyde dehydrogenase: BGK56_07405.
* 3-Oxopropanoate => Acetyl-CoA. 3-Oxopropanoate + CoA + NADP+ <=> Acetyl-CoA + CO2 + NADPH + H+ (R00706, EC 1.2.1.18). Catalysed by malonate-semialdehyde dehydrogenase (acetylating) / methylmalonate-semialdehyde dehydrogenase: BGK56_07405.
* Propanoyl-CoA => (S)-Methylmalonyl-CoA. ATP + Propanoyl-CoA + HCO3- <=> ADP + Orthophosphate + (S)-Methylmalonyl-CoA (R01859, EC 6.4.1.3). Catalysed by acetyl-CoA/propionyl-CoA/long-chain acyl-CoA carboxylase, biotin carboxylase, biotin carboxyl carrier protein: BGK56_05335.
* Oxaloacetate + Propanoyl-CoA <=> 2-Methylcitrate. 2-Methylcitrate + CoA <=> Propanoyl-CoA + Oxaloacetate + H2O (R00931, EC 2.3.3.5). Catalysed by 2-methylcitrate synthase: BGK56_06680.
* 2-Methylcitrate => (Z)-But-2-ene-1,2,3-tricarboxylate. 2-Methylcitrate <=> (Z)-But-2-ene-1,2,3-tricarboxylate + H2O (R04424, EC 4.2.1.79). Catalysed by 2-methylcitrate dehydratase: BGK56_06685.
* (Z)-But-2-ene-1,2,3-tricarboxylate <=> (2S,3R)-3-Hydroxybutane-1,2,3-tricarboxylate. (2S,3R)-3-Hydroxybutane-1,2,3-tricarboxylate <=> (Z)-But-2-ene-1,2,3-tricarboxylate + H2O (R04425, EC 4.2.1.99). Catalysed by aconitate hydratase 2 / 2-methylisocitrate dehydratase: BGK56_06980; aconitate hydratase A / 2-methylisocitrate dehydratase: BGK56_03425.
* (2S,3R)-3-Hydroxybutane-1,2,3-tricarboxylate <=> Succinate. (2S,3R)-3-Hydroxybutane-1,2,3-tricarboxylate <=> Pyruvate + Succinate (R00409, EC 4.1.3.30). Catalysed by isocitrate/methylisocitrate lyase: BGK56_11495; methylisocitrate lyase: BGK56_06675.
* Propanoyl-CoA <=> Propionyladenylate. Propionyladenylate + CoA <=> AMP + Propanoyl-CoA (R00926, EC 6.2.1.1). Catalysed by acetyl-CoA synthetase: BGK56_13135.
* Propionyladenylate <=> Propanoate. ATP + Propanoate <=> Diphosphate + Propionyladenylate (R01354, EC 6.2.1.1). Catalysed by acetyl-CoA synthetase: BGK56_13135.
* Propanoyl phosphate <=> Propanoyl-CoA. Propanoyl-CoA + Orthophosphate <=> Propanoyl phosphate + CoA (R00921, EC 2.3.1.8). Catalysed by phosphate acetyltransferase: BGK56_05780.
* 2-Oxobutanoate <=> Propanoyl-CoA. 2-Oxobutanoate + CoA <=> Propanoyl-CoA + Formate (R06987, EC 2.3.1.54). Catalysed by formate C-acetyltransferase: BGK56_19370.
* Enzyme N6-(dihydrolipoyl)lysine => Enzyme N6-(lipoyl)lysine. Enzyme N6-(dihydrolipoyl)lysine + NAD+ <=> Enzyme N6-(lipoyl)lysine + NADH + H+ (R07618, EC 1.8.1.4). Catalysed by dihydrolipoyl dehydrogenase: BGK56_06990.
* Propanoate <=> Propanoyl phosphate. ATP + Propanoate <=> ADP + Propanoyl phosphate (R01353, EC 2.7.2.1). Catalysed by acetate kinase: BGK56_05775.
* Acetyl-CoA => Malonyl-CoA. ATP + Acetyl-CoA + HCO3- <=> ADP + Orthophosphate + Malonyl-CoA (R00742, EC 6.4.1.2). Catalysed by acetyl-CoA carboxylase, biotin carboxylase subunit: BGK56_16275; acetyl-CoA carboxylase carboxyl transferase subunit alpha: BGK56_02675, BGK56_17900; acetyl-CoA carboxylase carboxyl transferase subunit beta: BGK56_05850; acetyl-CoA carboxylase biotin carboxyl carrier protein: BGK56_16280; acetyl-CoA/propionyl-CoA/long-chain acyl-CoA carboxylase, biotin carboxylase, biotin carboxyl carrier protein: BGK56_05335.
* (S)-Methylmalonate semialdehyde => Propanoyl-CoA. (S)-Methylmalonate semialdehyde + CoA + NAD+ <=> Propanoyl-CoA + CO2 + NADH + H+ (R00935, EC 1.2.1.27). Catalysed by malonate-semialdehyde dehydrogenase (acetylating) / methylmalonate-semialdehyde dehydrogenase: BGK56_07405.
* Succinate <=> Succinyl-CoA. ATP + Succinate + CoA <=> ADP + Orthophosphate + Succinyl-CoA (R00405, EC 6.2.1.5). Catalysed by succinyl-CoA synthetase alpha subunit: BGK56_18575; succinyl-CoA synthetase beta subunit: BGK56_18570.
* Glycerone phosphate => Methylglyoxal. Glycerone phosphate <=> Methylglyoxal + Orthophosphate (R01016, EC 4.2.3.3). Catalysed by methylglyoxal synthase: BGK56_19655.
* Methylglyoxal => Hydroxyacetone. Methylglyoxal + NADPH + H+ <=> Hydroxyacetone + NADP+ (R02528, EC 1.1.1.-). Catalysed by NADP-dependent alcohol dehydrogenase: BGK56_02890.

Modules complete in this genome:
* Methylcitrate cycle (M00982)
